One subsystem of Escherichia coli str. K-12 substr. MG1655 (macsbio/efmviz), a genome-scale metabolic model of Escherichia coli: 9 reactions and 8 genes.

1. Aminoacetone:oxygen oxidoreductase(deaminating)(flavin-containing), EC 1.4.3.21, 1.4.3.4, 1.4.3.6
   Aminoacetone → Hydrogen peroxide + Methylglyoxal  (cytosol)
   KEGG R02529; MetaNetX MNXR95149

2. Aldose reductase (methylglyoxal), EC 1.1.1.-
   Methylglyoxal → Acetol cytosol  (cytosol)
   Genes: dkgA or gpr or yeaE or dkgB
   KEGG R02528; MetaNetX MNXR95788

3. Glyoxalase III, EC 4.2.1.130
   Methylglyoxal → D-Lactate  (cytosol)
   KEGG R09796; MetaNetX MNXR100354

4. D-Lactaldehyde:NAD+ 1-oxidoreductase, EC 1.1.1.78, 1.1.1.79
   Methylglyoxal → D-Lactaldehyde  (cytosol)
   Genes: gldA
   KEGG R02527; MetaNetX MNXR101008

5. Lacaldehyde reductase (R-propane-1,2-diol forming), EC 1.1.1.77
   D-Lactaldehyde → (R)-Propane-1,2-diol  (cytosol)
   KEGG R03080; MetaNetX MNXR95713

6. Lacaldehyde reductase (R-propane-1,2-diol forming), EC 1.1.1.77
   (R)-Propane-1,2-diol → D-Lactaldehyde  (cytosol)
   KEGG R03080; MetaNetX MNXR95713

7. Lactoylglutathione lyase, EC 4.4.1.5
   Reduced glutathione + Methylglyoxal → (R)-S-Lactoylglutathione  (cytosol)
   Genes: gloA
   KEGG R02530; MetaNetX MNXR100355

8. Hydroxyacylglutathione hydrolase, EC 3.1.2.6
   (R)-S-Lactoylglutathione → Reduced glutathione + D-Lactate  (cytosol)
   Genes: gloB
   KEGG R01736; MetaNetX MNXR100353

9. Methylglyoxal synthase, EC 4.2.3.3
   Dihydroxyacetone phosphate → Methylglyoxal  (cytosol)
   Genes: mgsA
   KEGG R01016; MetaNetX MNXR101551

Genes: dkgA, gpr, yeaE, dkgB, gloB, gldA, gloA, mgsA

Subsystem: Methylglyoxal Metabolism